Patatin-like phospholipase domain-containing protein 4 (gene PNPLA4, UniProt P41247, HMDBP03160, locus Xp22.3); also called Protein GS2 (part 1 of 28)

Organism: Homo sapiens
Type: enzyme
EC: 3.1.1.3, 3.1.1.4
General function: Involved in metabolic process
Specific function: Lipid hydrolase.
Domains: Patatin (PF01734)

Associated metabolites:
DG(14:0/14:0/0:0); DG(14:0/14:1(9Z)/0:0); DG(14:0/15:0/0:0); DG(14:0/16:0/0:0); DG(14:0/16:1(9Z)/0:0); DG(14:0/18:0/0:0); DG(14:0/18:1(11Z)/0:0); DG(14:0/18:1(9Z)/0:0); DG(14:0/18:2(9Z,12Z)/0:0); DG(14:0/18:3(6Z,9Z,12Z)/0:0); DG(14:0/18:3(9Z,12Z,15Z)/0:0); DG(14:0/18:4(6Z,9Z,12Z,15Z)/0:0); DG(14:0/20:0/0:0); DG(14:0/20:1(11Z)/0:0); DG(14:0/20:2(11Z,14Z)/0:0); DG(14:0/20:3(5Z,8Z,11Z)/0:0); DG(14:0/20:3(8Z,11Z,14Z)/0:0); DG(14:0/20:4(5Z,8Z,11Z,14Z)/0:0); DG(14:0/20:4(8Z,11Z,14Z,17Z)/0:0); DG(14:0/20:5(5Z,8Z,11Z,14Z,17Z)/0:0); DG(14:0/22:0/0:0); DG(14:0/22:1(13Z)/0:0); DG(14:0/22:2(13Z,16Z)/0:0); DG(14:0/22:4(7Z,10Z,13Z,16Z)/0:0); DG(14:0/22:5(4Z,7Z,10Z,13Z,16Z)/0:0); DG(14:0/22:5(7Z,10Z,13Z,16Z,19Z)/0:0); DG(14:0/22:6(4Z,7Z,10Z,13Z,16Z,19Z)/0:0); DG(14:0/24:0/0:0); DG(14:0/24:1(15Z)/0:0); DG(14:1(9Z)/14:0/0:0); DG(14:1(9Z)/14:1(9Z)/0:0); DG(14:1(9Z)/15:0/0:0); DG(14:1(9Z)/16:0/0:0); DG(14:1(9Z)/16:1(9Z)/0:0); DG(14:1(9Z)/18:0/0:0); DG(14:1(9Z)/18:1(11Z)/0:0); DG(14:1(9Z)/18:1(9Z)/0:0); DG(14:1(9Z)/18:2(9Z,12Z)/0:0); DG(14:1(9Z)/18:3(6Z,9Z,12Z)/0:0); DG(14:1(9Z)/18:3(9Z,12Z,15Z)/0:0); DG(14:1(9Z)/18:4(6Z,9Z,12Z,15Z)/0:0); DG(14:1(9Z)/20:0/0:0); DG(14:1(9Z)/20:1(11Z)/0:0); DG(14:1(9Z)/20:2(11Z,14Z)/0:0); DG(14:1(9Z)/20:3(5Z,8Z,11Z)/0:0); DG(14:1(9Z)/20:3(8Z,11Z,14Z)/0:0); DG(14:1(9Z)/20:4(5Z,8Z,11Z,14Z)/0:0); DG(14:1(9Z)/20:4(8Z,11Z,14Z,17Z)/0:0); DG(14:1(9Z)/20:5(5Z,8Z,11Z,14Z,17Z)/0:0); DG(14:1(9Z)/22:0/0:0); DG(14:1(9Z)/22:1(13Z)/0:0); DG(14:1(9Z)/22:2(13Z,16Z)/0:0); DG(14:1(9Z)/22:4(7Z,10Z,13Z,16Z)/0:0); DG(14:1(9Z)/22:5(4Z,7Z,10Z,13Z,16Z)/0:0); DG(14:1(9Z)/22:5(7Z,10Z,13Z,16Z,19Z)/0:0); DG(14:1(9Z)/22:6(4Z,7Z,10Z,13Z,16Z,19Z)/0:0); DG(14:1(9Z)/24:0/0:0); DG(14:1(9Z)/24:1(15Z)/0:0); DG(15:0/14:0/0:0); DG(15:0/14:1(9Z)/0:0); DG(15:0/15:0/0:0); DG(15:0/16:0/0:0); DG(15:0/16:1(9Z)/0:0); DG(15:0/18:0/0:0); DG(15:0/18:1(11Z)/0:0); DG(15:0/18:1(9Z)/0:0); DG(15:0/18:2(9Z,12Z)/0:0); DG(15:0/18:3(6Z,9Z,12Z)/0:0); DG(15:0/18:3(9Z,12Z,15Z)/0:0); DG(15:0/18:4(6Z,9Z,12Z,15Z)/0:0); DG(15:0/20:0/0:0); DG(15:0/20:1(11Z)/0:0); DG(15:0/20:2(11Z,14Z)/0:0); DG(15:0/20:3(5Z,8Z,11Z)/0:0); DG(15:0/20:3(8Z,11Z,14Z)/0:0); DG(15:0/20:4(5Z,8Z,11Z,14Z)/0:0); DG(15:0/20:4(8Z,11Z,14Z,17Z)/0:0); DG(15:0/20:5(5Z,8Z,11Z,14Z,17Z)/0:0); DG(15:0/22:0/0:0); DG(15:0/22:1(13Z)/0:0); DG(15:0/22:2(13Z,16Z)/0:0); DG(15:0/22:4(7Z,10Z,13Z,16Z)/0:0); DG(15:0/22:5(4Z,7Z,10Z,13Z,16Z)/0:0); DG(15:0/22:5(7Z,10Z,13Z,16Z,19Z)/0:0); DG(15:0/22:6(4Z,7Z,10Z,13Z,16Z,19Z)/0:0); DG(15:0/24:0/0:0); DG(15:0/24:1(15Z)/0:0); DG(16:0/14:0/0:0); DG(16:0/14:1(9Z)/0:0); DG(16:0/15:0/0:0); DG(16:0/16:0/0:0); DG(16:0/16:1(9Z)/0:0); DG(16:0/18:0/0:0); DG(16:0/18:1(11Z)/0:0); DG(16:0/18:1(9Z)/0:0); DG(16:0/18:2(9Z,12Z)/0:0); DG(16:0/18:3(6Z,9Z,12Z)/0:0); DG(16:0/18:3(9Z,12Z,15Z)/0:0); DG(16:0/18:4(6Z,9Z,12Z,15Z)/0:0); DG(16:0/20:0/0:0); DG(16:0/20:1(11Z)/0:0); DG(16:0/20:2(11Z,14Z)/0:0); DG(16:0/20:3(5Z,8Z,11Z)/0:0); DG(16:0/20:3(8Z,11Z,14Z)/0:0); DG(16:0/20:4(5Z,8Z,11Z,14Z)/0:0); DG(16:0/20:4(8Z,11Z,14Z,17Z)/0:0); DG(16:0/20:5(5Z,8Z,11Z,14Z,17Z)/0:0); DG(16:0/22:0/0:0); DG(16:0/22:1(13Z)/0:0); DG(16:0/22:2(13Z,16Z)/0:0); DG(16:0/22:4(7Z,10Z,13Z,16Z)/0:0); DG(16:0/22:5(4Z,7Z,10Z,13Z,16Z)/0:0); DG(16:0/22:5(7Z,10Z,13Z,16Z,19Z)/0:0); DG(16:0/22:6(4Z,7Z,10Z,13Z,16Z,19Z)/0:0); DG(16:0/24:0/0:0); DG(16:0/24:1(15Z)/0:0); DG(16:1(9Z)/14:0/0:0); DG(16:1(9Z)/14:1(9Z)/0:0); DG(16:1(9Z)/15:0/0:0); DG(16:1(9Z)/16:0/0:0); DG(16:1(9Z)/16:1(9Z)/0:0); DG(16:1(9Z)/18:0/0:0); DG(16:1(9Z)/18:1(11Z)/0:0); DG(16:1(9Z)/18:1(9Z)/0:0); DG(16:1(9Z)/18:2(9Z,12Z)/0:0); DG(16:1(9Z)/18:3(6Z,9Z,12Z)/0:0); DG(16:1(9Z)/18:3(9Z,12Z,15Z)/0:0); DG(16:1(9Z)/18:4(6Z,9Z,12Z,15Z)/0:0); DG(16:1(9Z)/20:0/0:0); DG(16:1(9Z)/20:1(11Z)/0:0); DG(16:1(9Z)/20:2(11Z,14Z)/0:0); DG(16:1(9Z)/20:3(5Z,8Z,11Z)/0:0); DG(16:1(9Z)/20:3(8Z,11Z,14Z)/0:0); DG(16:1(9Z)/20:4(5Z,8Z,11Z,14Z)/0:0); DG(16:1(9Z)/20:4(8Z,11Z,14Z,17Z)/0:0); DG(16:1(9Z)/20:5(5Z,8Z,11Z,14Z,17Z)/0:0); DG(16:1(9Z)/22:0/0:0); DG(16:1(9Z)/22:1(13Z)/0:0); DG(16:1(9Z)/22:2(13Z,16Z)/0:0); DG(16:1(9Z)/22:4(7Z,10Z,13Z,16Z)/0:0); DG(16:1(9Z)/22:5(4Z,7Z,10Z,13Z,16Z)/0:0); DG(16:1(9Z)/22:5(7Z,10Z,13Z,16Z,19Z)/0:0); DG(16:1(9Z)/22:6(4Z,7Z,10Z,13Z,16Z,19Z)/0:0); DG(16:1(9Z)/24:0/0:0); DG(16:1(9Z)/24:1(15Z)/0:0); DG(18:0/14:0/0:0); DG(18:0/14:1(9Z)/0:0); DG(18:0/15:0/0:0); DG(18:0/16:0/0:0); DG(18:0/16:1(9Z)/0:0); DG(18:0/18:0/0:0); DG(18:0/18:1(11Z)/0:0); DG(18:0/18:1(9Z)/0:0); DG(18:0/18:2(9Z,12Z)/0:0); DG(18:0/18:3(6Z,9Z,12Z)/0:0); DG(18:0/18:3(9Z,12Z,15Z)/0:0); DG(18:0/18:4(6Z,9Z,12Z,15Z)/0:0); DG(18:0/20:0/0:0); DG(18:0/20:1(11Z)/0:0); DG(18:0/20:2(11Z,14Z)/0:0); DG(18:0/20:3(5Z,8Z,11Z)/0:0); DG(18:0/20:3(8Z,11Z,14Z)/0:0); DG(18:0/20:4(5Z,8Z,11Z,14Z)/0:0); DG(18:0/20:4(8Z,11Z,14Z,17Z)/0:0); DG(18:0/20:5(5Z,8Z,11Z,14Z,17Z)/0:0); DG(18:0/22:0/0:0); DG(18:0/22:1(13Z)/0:0); DG(18:0/22:2(13Z,16Z)/0:0); DG(18:0/22:4(7Z,10Z,13Z,16Z)/0:0); DG(18:0/22:5(4Z,7Z,10Z,13Z,16Z)/0:0); DG(18:0/22:5(7Z,10Z,13Z,16Z,19Z)/0:0); DG(18:0/22:6(4Z,7Z,10Z,13Z,16Z,19Z)/0:0); DG(18:0/24:0/0:0); DG(18:0/24:1(15Z)/0:0); DG(18:1(11Z)/14:0/0:0); DG(18:1(11Z)/14:1(9Z)/0:0); DG(18:1(11Z)/15:0/0:0); DG(18:1(11Z)/16:0/0:0); DG(18:1(11Z)/16:1(9Z)/0:0); DG(18:1(11Z)/18:0/0:0); DG(18:1(11Z)/18:1(11Z)/0:0); DG(18:1(11Z)/18:1(9Z)/0:0); DG(18:1(11Z)/18:2(9Z,12Z)/0:0); DG(18:1(11Z)/18:3(6Z,9Z,12Z)/0:0); DG(18:1(11Z)/18:3(9Z,12Z,15Z)/0:0); DG(18:1(11Z)/18:4(6Z,9Z,12Z,15Z)/0:0); DG(18:1(11Z)/20:0/0:0); DG(18:1(11Z)/20:1(11Z)/0:0); DG(18:1(11Z)/20:2(11Z,14Z)/0:0); DG(18:1(11Z)/20:3(5Z,8Z,11Z)/0:0); DG(18:1(11Z)/20:3(8Z,11Z,14Z)/0:0); DG(18:1(11Z)/20:4(5Z,8Z,11Z,14Z)/0:0); DG(18:1(11Z)/20:4(8Z,11Z,14Z,17Z)/0:0); DG(18:1(11Z)/20:5(5Z,8Z,11Z,14Z,17Z)/0:0); DG(18:1(11Z)/22:0/0:0); DG(18:1(11Z)/22:1(13Z)/0:0); DG(18:1(11Z)/22:2(13Z,16Z)/0:0); DG(18:1(11Z)/22:4(7Z,10Z,13Z,16Z)/0:0); DG(18:1(11Z)/22:5(4Z,7Z,10Z,13Z,16Z)/0:0); DG(18:1(11Z)/22:5(7Z,10Z,13Z,16Z,19Z)/0:0); DG(18:1(11Z)/22:6(4Z,7Z,10Z,13Z,16Z,19Z)/0:0); DG(18:1(11Z)/24:0/0:0); DG(18:1(11Z)/24:1(15Z)/0:0); DG(18:1(9Z)/14:0/0:0); DG(18:1(9Z)/14:1(9Z)/0:0); DG(18:1(9Z)/15:0/0:0); DG(18:1(9Z)/16:0/0:0); DG(18:1(9Z)/16:1(9Z)/0:0); DG(18:1(9Z)/18:0/0:0); DG(18:1(9Z)/18:1(11Z)/0:0); DG(18:1(9Z)/18:1(9Z)/0:0); DG(18:1(9Z)/18:2(9Z,12Z)/0:0); DG(18:1(9Z)/18:3(6Z,9Z,12Z)/0:0); DG(18:1(9Z)/18:3(9Z,12Z,15Z)/0:0); DG(18:1(9Z)/18:4(6Z,9Z,12Z,15Z)/0:0); DG(18:1(9Z)/20:0/0:0); DG(18:1(9Z)/20:1(11Z)/0:0); DG(18:1(9Z)/20:2(11Z,14Z)/0:0); DG(18:1(9Z)/20:3(5Z,8Z,11Z)/0:0); DG(18:1(9Z)/20:3(8Z,11Z,14Z)/0:0); DG(18:1(9Z)/20:4(5Z,8Z,11Z,14Z)/0:0); DG(18:1(9Z)/20:4(8Z,11Z,14Z,17Z)/0:0); DG(18:1(9Z)/20:5(5Z,8Z,11Z,14Z,17Z)/0:0); DG(18:1(9Z)/22:0/0:0); DG(18:1(9Z)/22:1(13Z)/0:0); DG(18:1(9Z)/22:2(13Z,16Z)/0:0); DG(18:1(9Z)/22:4(7Z,10Z,13Z,16Z)/0:0); DG(18:1(9Z)/22:5(4Z,7Z,10Z,13Z,16Z)/0:0); DG(18:1(9Z)/22:5(7Z,10Z,13Z,16Z,19Z)/0:0); DG(18:1(9Z)/22:6(4Z,7Z,10Z,13Z,16Z,19Z)/0:0); DG(18:1(9Z)/24:0/0:0); DG(18:1(9Z)/24:1(15Z)/0:0); DG(18:2(9Z,12Z)/14:0/0:0); DG(18:2(9Z,12Z)/14:1(9Z)/0:0); DG(18:2(9Z,12Z)/15:0/0:0); DG(18:2(9Z,12Z)/16:0/0:0); DG(18:2(9Z,12Z)/16:1(9Z)/0:0); DG(18:2(9Z,12Z)/18:0/0:0); DG(18:2(9Z,12Z)/18:1(11Z)/0:0); DG(18:2(9Z,12Z)/18:1(9Z)/0:0); DG(18:2(9Z,12Z)/18:2(9Z,12Z)/0:0); DG(18:2(9Z,12Z)/18:3(6Z,9Z,12Z)/0:0); DG(18:2(9Z,12Z)/18:3(9Z,12Z,15Z)/0:0); DG(18:2(9Z,12Z)/18:4(6Z,9Z,12Z,15Z)/0:0); DG(18:2(9Z,12Z)/20:0/0:0); DG(18:2(9Z,12Z)/20:1(11Z)/0:0); DG(18:2(9Z,12Z)/20:2(11Z,14Z)/0:0); DG(18:2(9Z,12Z)/20:3(5Z,8Z,11Z)/0:0); DG(18:2(9Z,12Z)/20:3(8Z,11Z,14Z)/0:0); DG(18:2(9Z,12Z)/20:4(5Z,8Z,11Z,14Z)/0:0); DG(18:2(9Z,12Z)/20:4(8Z,11Z,14Z,17Z)/0:0); DG(18:2(9Z,12Z)/20:5(5Z,8Z,11Z,14Z,17Z)/0:0); DG(18:2(9Z,12Z)/22:0/0:0); DG(18:2(9Z,12Z)/22:1(13Z)/0:0); DG(18:2(9Z,12Z)/22:2(13Z,16Z)/0:0); DG(18:2(9Z,12Z)/22:4(7Z,10Z,13Z,16Z)/0:0); DG(18:2(9Z,12Z)/22:5(4Z,7Z,10Z,13Z,16Z)/0:0); DG(18:2(9Z,12Z)/22:5(7Z,10Z,13Z,16Z,19Z)/0:0); DG(18:2(9Z,12Z)/22:6(4Z,7Z,10Z,13Z,16Z,19Z)/0:0); DG(18:2(9Z,12Z)/24:0/0:0); DG(18:2(9Z,12Z)/24:1(15Z)/0:0); DG(18:3(6Z,9Z,12Z)/14:0/0:0); DG(18:3(6Z,9Z,12Z)/14:1(9Z)/0:0); DG(18:3(6Z,9Z,12Z)/15:0/0:0); DG(18:3(6Z,9Z,12Z)/16:0/0:0); DG(18:3(6Z,9Z,12Z)/16:1(9Z)/0:0); DG(18:3(6Z,9Z,12Z)/18:0/0:0); DG(18:3(6Z,9Z,12Z)/18:1(11Z)/0:0); DG(18:3(6Z,9Z,12Z)/18:1(9Z)/0:0); DG(18:3(6Z,9Z,12Z)/18:2(9Z,12Z)/0:0); DG(18:3(6Z,9Z,12Z)/18:3(6Z,9Z,12Z)/0:0); DG(18:3(6Z,9Z,12Z)/18:3(9Z,12Z,15Z)/0:0); DG(18:3(6Z,9Z,12Z)/18:4(6Z,9Z,12Z,15Z)/0:0); DG(18:3(6Z,9Z,12Z)/20:0/0:0); DG(18:3(6Z,9Z,12Z)/20:1(11Z)/0:0); DG(18:3(6Z,9Z,12Z)/20:2(11Z,14Z)/0:0); DG(18:3(6Z,9Z,12Z)/20:3(5Z,8Z,11Z)/0:0); DG(18:3(6Z,9Z,12Z)/20:3(8Z,11Z,14Z)/0:0); DG(18:3(6Z,9Z,12Z)/20:4(5Z,8Z,11Z,14Z)/0:0); DG(18:3(6Z,9Z,12Z)/20:4(8Z,11Z,14Z,17Z)/0:0); DG(18:3(6Z,9Z,12Z)/20:5(5Z,8Z,11Z,14Z,17Z)/0:0); DG(18:3(6Z,9Z,12Z)/22:0/0:0); DG(18:3(6Z,9Z,12Z)/22:1(13Z)/0:0); DG(18:3(6Z,9Z,12Z)/22:2(13Z,16Z)/0:0); DG(18:3(6Z,9Z,12Z)/22:4(7Z,10Z,13Z,16Z)/0:0); DG(18:3(6Z,9Z,12Z)/22:5(4Z,7Z,10Z,13Z,16Z)/0:0); DG(18:3(6Z,9Z,12Z)/22:5(7Z,10Z,13Z,16Z,19Z)/0:0); DG(18:3(6Z,9Z,12Z)/22:6(4Z,7Z,10Z,13Z,16Z,19Z)/0:0); DG(18:3(6Z,9Z,12Z)/24:0/0:0); DG(18:3(6Z,9Z,12Z)/24:1(15Z)/0:0); DG(18:3(9Z,12Z,15Z)/14:0/0:0); DG(18:3(9Z,12Z,15Z)/14:1(9Z)/0:0); DG(18:3(9Z,12Z,15Z)/15:0/0:0); DG(18:3(9Z,12Z,15Z)/16:0/0:0); DG(18:3(9Z,12Z,15Z)/16:1(9Z)/0:0); DG(18:3(9Z,12Z,15Z)/18:0/0:0); DG(18:3(9Z,12Z,15Z)/18:1(11Z)/0:0); DG(18:3(9Z,12Z,15Z)/18:1(9Z)/0:0); DG(18:3(9Z,12Z,15Z)/18:2(9Z,12Z)/0:0); DG(18:3(9Z,12Z,15Z)/18:3(6Z,9Z,12Z)/0:0); DG(18:3(9Z,12Z,15Z)/18:3(9Z,12Z,15Z)/0:0); DG(18:3(9Z,12Z,15Z)/18:4(6Z,9Z,12Z,15Z)/0:0); DG(18:3(9Z,12Z,15Z)/20:0/0:0); DG(18:3(9Z,12Z,15Z)/20:1(11Z)/0:0); DG(18:3(9Z,12Z,15Z)/20:2(11Z,14Z)/0:0); DG(18:3(9Z,12Z,15Z)/20:3(5Z,8Z,11Z)/0:0); DG(18:3(9Z,12Z,15Z)/20:3(8Z,11Z,14Z)/0:0); DG(18:3(9Z,12Z,15Z)/20:4(5Z,8Z,11Z,14Z)/0:0); DG(18:3(9Z,12Z,15Z)/20:4(8Z,11Z,14Z,17Z)/0:0); DG(18:3(9Z,12Z,15Z)/20:5(5Z,8Z,11Z,14Z,17Z)/0:0); DG(18:3(9Z,12Z,15Z)/22:0/0:0); DG(18:3(9Z,12Z,15Z)/22:1(13Z)/0:0); DG(18:3(9Z,12Z,15Z)/22:2(13Z,16Z)/0:0); DG(18:3(9Z,12Z,15Z)/22:4(7Z,10Z,13Z,16Z)/0:0); DG(18:3(9Z,12Z,15Z)/22:5(4Z,7Z,10Z,13Z,16Z)/0:0); DG(18:3(9Z,12Z,15Z)/22:5(7Z,10Z,13Z,16Z,19Z)/0:0); DG(18:3(9Z,12Z,15Z)/22:6(4Z,7Z,10Z,13Z,16Z,19Z)/0:0); DG(18:3(9Z,12Z,15Z)/24:0/0:0); DG(18:3(9Z,12Z,15Z)/24:1(15Z)/0:0); DG(18:4(6Z,9Z,12Z,15Z)/14:0/0:0); DG(18:4(6Z,9Z,12Z,15Z)/14:1(9Z)/0:0); DG(18:4(6Z,9Z,12Z,15Z)/15:0/0:0); DG(18:4(6Z,9Z,12Z,15Z)/16:0/0:0); DG(18:4(6Z,9Z,12Z,15Z)/16:1(9Z)/0:0); DG(18:4(6Z,9Z,12Z,15Z)/18:0/0:0); DG(18:4(6Z,9Z,12Z,15Z)/18:1(11Z)/0:0); DG(18:4(6Z,9Z,12Z,15Z)/18:1(9Z)/0:0); DG(18:4(6Z,9Z,12Z,15Z)/18:2(9Z,12Z)/0:0); DG(18:4(6Z,9Z,12Z,15Z)/18:3(6Z,9Z,12Z)/0:0); DG(18:4(6Z,9Z,12Z,15Z)/18:3(9Z,12Z,15Z)/0:0); DG(18:4(6Z,9Z,12Z,15Z)/18:4(6Z,9Z,12Z,15Z)/0:0); DG(18:4(6Z,9Z,12Z,15Z)/20:0/0:0); DG(18:4(6Z,9Z,12Z,15Z)/20:1(11Z)/0:0); DG(18:4(6Z,9Z,12Z,15Z)/20:2(11Z,14Z)/0:0); DG(18:4(6Z,9Z,12Z,15Z)/20:3(5Z,8Z,11Z)/0:0); DG(18:4(6Z,9Z,12Z,15Z)/20:3(8Z,11Z,14Z)/0:0); DG(18:4(6Z,9Z,12Z,15Z)/20:4(5Z,8Z,11Z,14Z)/0:0); DG(18:4(6Z,9Z,12Z,15Z)/20:4(8Z,11Z,14Z,17Z)/0:0); DG(18:4(6Z,9Z,12Z,15Z)/20:5(5Z,8Z,11Z,14Z,17Z)/0:0); DG(18:4(6Z,9Z,12Z,15Z)/22:0/0:0); DG(18:4(6Z,9Z,12Z,15Z)/22:1(13Z)/0:0); DG(18:4(6Z,9Z,12Z,15Z)/22:2(13Z,16Z)/0:0); DG(18:4(6Z,9Z,12Z,15Z)/22:4(7Z,10Z,13Z,16Z)/0:0); DG(18:4(6Z,9Z,12Z,15Z)/22:5(4Z,7Z,10Z,13Z,16Z)/0:0); DG(18:4(6Z,9Z,12Z,15Z)/22:5(7Z,10Z,13Z,16Z,19Z)/0:0); DG(18:4(6Z,9Z,12Z,15Z)/22:6(4Z,7Z,10Z,13Z,16Z,19Z)/0:0); DG(18:4(6Z,9Z,12Z,15Z)/24:0/0:0); DG(18:4(6Z,9Z,12Z,15Z)/24:1(15Z)/0:0); DG(20:0/14:0/0:0); DG(20:0/14:1(9Z)/0:0); DG(20:0/15:0/0:0); DG(20:0/16:0/0:0); DG(20:0/16:1(9Z)/0:0); DG(20:0/18:0/0:0); DG(20:0/18:1(11Z)/0:0); DG(20:0/18:1(9Z)/0:0); DG(20:0/18:2(9Z,12Z)/0:0); DG(20:0/18:3(6Z,9Z,12Z)/0:0); DG(20:0/18:3(9Z,12Z,15Z)/0:0); DG(20:0/18:4(6Z,9Z,12Z,15Z)/0:0); DG(20:0/20:0/0:0); DG(20:0/20:1(11Z)/0:0); DG(20:0/20:2(11Z,14Z)/0:0); DG(20:0/20:3(5Z,8Z,11Z)/0:0); DG(20:0/20:3(8Z,11Z,14Z)/0:0); DG(20:0/20:4(5Z,8Z,11Z,14Z)/0:0); DG(20:0/20:4(8Z,11Z,14Z,17Z)/0:0); DG(20:0/20:5(5Z,8Z,11Z,14Z,17Z)/0:0); DG(20:0/22:0/0:0); DG(20:0/22:1(13Z)/0:0); DG(20:0/22:2(13Z,16Z)/0:0); DG(20:0/22:4(7Z,10Z,13Z,16Z)/0:0); DG(20:0/22:5(4Z,7Z,10Z,13Z,16Z)/0:0); DG(20:0/22:5(7Z,10Z,13Z,16Z,19Z)/0:0); DG(20:0/22:6(4Z,7Z,10Z,13Z,16Z,19Z)/0:0); DG(20:0/24:0/0:0); DG(20:0/24:1(15Z)/0:0); DG(20:1(11Z)/14:0/0:0); DG(20:1(11Z)/14:1(9Z)/0:0); DG(20:1(11Z)/15:0/0:0); DG(20:1(11Z)/16:0/0:0); DG(20:1(11Z)/16:1(9Z)/0:0); DG(20:1(11Z)/18:0/0:0); DG(20:1(11Z)/18:1(11Z)/0:0); DG(20:1(11Z)/18:1(9Z)/0:0); DG(20:1(11Z)/18:2(9Z,12Z)/0:0); DG(20:1(11Z)/18:3(6Z,9Z,12Z)/0:0); DG(20:1(11Z)/18:3(9Z,12Z,15Z)/0:0); DG(20:1(11Z)/18:4(6Z,9Z,12Z,15Z)/0:0); DG(20:1(11Z)/20:0/0:0); DG(20:1(11Z)/20:1(11Z)/0:0); DG(20:1(11Z)/20:2(11Z,14Z)/0:0); DG(20:1(11Z)/20:3(5Z,8Z,11Z)/0:0); DG(20:1(11Z)/20:3(8Z,11Z,14Z)/0:0); DG(20:1(11Z)/20:4(5Z,8Z,11Z,14Z)/0:0); DG(20:1(11Z)/20:4(8Z,11Z,14Z,17Z)/0:0); DG(20:1(11Z)/20:5(5Z,8Z,11Z,14Z,17Z)/0:0); DG(20:1(11Z)/22:0/0:0); DG(20:1(11Z)/22:1(13Z)/0:0); DG(20:1(11Z)/22:2(13Z,16Z)/0:0); DG(20:1(11Z)/22:4(7Z,10Z,13Z,16Z)/0:0); DG(20:1(11Z)/22:5(4Z,7Z,10Z,13Z,16Z)/0:0); DG(20:1(11Z)/22:5(7Z,10Z,13Z,16Z,19Z)/0:0); DG(20:1(11Z)/22:6(4Z,7Z,10Z,13Z,16Z,19Z)/0:0); DG(20:1(11Z)/24:0/0:0); DG(20:1(11Z)/24:1(15Z)/0:0); DG(20:2(11Z,14Z)/14:0/0:0); DG(20:2(11Z,14Z)/14:1(9Z)/0:0); DG(20:2(11Z,14Z)/15:0/0:0); DG(20:2(11Z,14Z)/16:0/0:0); DG(20:2(11Z,14Z)/16:1(9Z)/0:0); DG(20:2(11Z,14Z)/18:0/0:0); DG(20:2(11Z,14Z)/18:1(11Z)/0:0); DG(20:2(11Z,14Z)/18:1(9Z)/0:0); DG(20:2(11Z,14Z)/18:2(9Z,12Z)/0:0); DG(20:2(11Z,14Z)/18:3(6Z,9Z,12Z)/0:0); DG(20:2(11Z,14Z)/18:3(9Z,12Z,15Z)/0:0); DG(20:2(11Z,14Z)/18:4(6Z,9Z,12Z,15Z)/0:0); DG(20:2(11Z,14Z)/20:0/0:0); DG(20:2(11Z,14Z)/20:1(11Z)/0:0); DG(20:2(11Z,14Z)/20:2(11Z,14Z)/0:0); DG(20:2(11Z,14Z)/20:3(5Z,8Z,11Z)/0:0); DG(20:2(11Z,14Z)/20:3(8Z,11Z,14Z)/0:0); DG(20:2(11Z,14Z)/20:4(5Z,8Z,11Z,14Z)/0:0); DG(20:2(11Z,14Z)/20:4(8Z,11Z,14Z,17Z)/0:0); DG(20:2(11Z,14Z)/20:5(5Z,8Z,11Z,14Z,17Z)/0:0); DG(20:2(11Z,14Z)/22:0/0:0); DG(20:2(11Z,14Z)/22:1(13Z)/0:0); DG(20:2(11Z,14Z)/22:2(13Z,16Z)/0:0); DG(20:2(11Z,14Z)/22:4(7Z,10Z,13Z,16Z)/0:0); DG(20:2(11Z,14Z)/22:5(4Z,7Z,10Z,13Z,16Z)/0:0); DG(20:2(11Z,14Z)/22:5(7Z,10Z,13Z,16Z,19Z)/0:0); DG(20:2(11Z,14Z)/22:6(4Z,7Z,10Z,13Z,16Z,19Z)/0:0); DG(20:2(11Z,14Z)/24:0/0:0); DG(20:2(11Z,14Z)/24:1(15Z)/0:0); DG(20:3(5Z,8Z,11Z)/14:0/0:0); DG(20:3(5Z,8Z,11Z)/14:1(9Z)/0:0); DG(20:3(5Z,8Z,11Z)/15:0/0:0); DG(20:3(5Z,8Z,11Z)/16:0/0:0); DG(20:3(5Z,8Z,11Z)/16:1(9Z)/0:0); DG(20:3(5Z,8Z,11Z)/18:0/0:0); DG(20:3(5Z,8Z,11Z)/18:1(11Z)/0:0); DG(20:3(5Z,8Z,11Z)/18:1(9Z)/0:0); DG(20:3(5Z,8Z,11Z)/18:2(9Z,12Z)/0:0); DG(20:3(5Z,8Z,11Z)/18:3(6Z,9Z,12Z)/0:0); DG(20:3(5Z,8Z,11Z)/18:3(9Z,12Z,15Z)/0:0); DG(20:3(5Z,8Z,11Z)/18:4(6Z,9Z,12Z,15Z)/0:0); DG(20:3(5Z,8Z,11Z)/20:0/0:0); DG(20:3(5Z,8Z,11Z)/20:1(11Z)/0:0); DG(20:3(5Z,8Z,11Z)/20:2(11Z,14Z)/0:0); DG(20:3(5Z,8Z,11Z)/20:3(5Z,8Z,11Z)/0:0); DG(20:3(5Z,8Z,11Z)/20:3(8Z,11Z,14Z)/0:0); DG(20:3(5Z,8Z,11Z)/20:4(5Z,8Z,11Z,14Z)/0:0); DG(20:3(5Z,8Z,11Z)/20:4(8Z,11Z,14Z,17Z)/0:0); DG(20:3(5Z,8Z,11Z)/20:5(5Z,8Z,11Z,14Z,17Z)/0:0); DG(20:3(5Z,8Z,11Z)/22:0/0:0); DG(20:3(5Z,8Z,11Z)/22:1(13Z)/0:0); DG(20:3(5Z,8Z,11Z)/22:2(13Z,16Z)/0:0); DG(20:3(5Z,8Z,11Z)/22:4(7Z,10Z,13Z,16Z)/0:0); DG(20:3(5Z,8Z,11Z)/22:5(4Z,7Z,10Z,13Z,16Z)/0:0); DG(20:3(5Z,8Z,11Z)/22:5(7Z,10Z,13Z,16Z,19Z)/0:0); DG(20:3(5Z,8Z,11Z)/22:6(4Z,7Z,10Z,13Z,16Z,19Z)/0:0); DG(20:3(5Z,8Z,11Z)/24:0/0:0); DG(20:3(5Z,8Z,11Z)/24:1(15Z)/0:0); DG(20:3(8Z,11Z,14Z)/14:0/0:0); DG(20:3(8Z,11Z,14Z)/14:1(9Z)/0:0); DG(20:3(8Z,11Z,14Z)/15:0/0:0); DG(20:3(8Z,11Z,14Z)/16:0/0:0); DG(20:3(8Z,11Z,14Z)/16:1(9Z)/0:0); DG(20:3(8Z,11Z,14Z)/18:0/0:0); DG(20:3(8Z,11Z,14Z)/18:1(11Z)/0:0); DG(20:3(8Z,11Z,14Z)/18:1(9Z)/0:0); DG(20:3(8Z,11Z,14Z)/18:2(9Z,12Z)/0:0); DG(20:3(8Z,11Z,14Z)/18:3(6Z,9Z,12Z)/0:0); DG(20:3(8Z,11Z,14Z)/18:3(9Z,12Z,15Z)/0:0); DG(20:3(8Z,11Z,14Z)/18:4(6Z,9Z,12Z,15Z)/0:0); DG(20:3(8Z,11Z,14Z)/20:0/0:0); DG(20:3(8Z,11Z,14Z)/20:1(11Z)/0:0); DG(20:3(8Z,11Z,14Z)/20:2(11Z,14Z)/0:0); DG(20:3(8Z,11Z,14Z)/20:3(5Z,8Z,11Z)/0:0); DG(20:3(8Z,11Z,14Z)/20:3(8Z,11Z,14Z)/0:0); DG(20:3(8Z,11Z,14Z)/20:4(5Z,8Z,11Z,14Z)/0:0); DG(20:3(8Z,11Z,14Z)/20:4(8Z,11Z,14Z,17Z)/0:0); DG(20:3(8Z,11Z,14Z)/20:5(5Z,8Z,11Z,14Z,17Z)/0:0); DG(20:3(8Z,11Z,14Z)/22:0/0:0); DG(20:3(8Z,11Z,14Z)/22:1(13Z)/0:0); DG(20:3(8Z,11Z,14Z)/22:2(13Z,16Z)/0:0); DG(20:3(8Z,11Z,14Z)/22:4(7Z,10Z,13Z,16Z)/0:0); DG(20:3(8Z,11Z,14Z)/22:5(4Z,7Z,10Z,13Z,16Z)/0:0); DG(20:3(8Z,11Z,14Z)/22:5(7Z,10Z,13Z,16Z,19Z)/0:0); DG(20:3(8Z,11Z,14Z)/22:6(4Z,7Z,10Z,13Z,16Z,19Z)/0:0); DG(20:3(8Z,11Z,14Z)/24:0/0:0); DG(20:3(8Z,11Z,14Z)/24:1(15Z)/0:0); DG(20:4(5Z,8Z,11Z,14Z)/14:0/0:0); DG(20:4(5Z,8Z,11Z,14Z)/14:1(9Z)/0:0); DG(20:4(5Z,8Z,11Z,14Z)/15:0/0:0); DG(20:4(5Z,8Z,11Z,14Z)/16:0/0:0); DG(20:4(5Z,8Z,11Z,14Z)/16:1(9Z)/0:0); DG(20:4(5Z,8Z,11Z,14Z)/18:0/0:0); DG(20:4(5Z,8Z,11Z,14Z)/18:1(11Z)/0:0); DG(20:4(5Z,8Z,11Z,14Z)/18:1(9Z)/0:0); DG(20:4(5Z,8Z,11Z,14Z)/18:2(9Z,12Z)/0:0); DG(20:4(5Z,8Z,11Z,14Z)/18:3(6Z,9Z,12Z)/0:0); DG(20:4(5Z,8Z,11Z,14Z)/18:3(9Z,12Z,15Z)/0:0); DG(20:4(5Z,8Z,11Z,14Z)/18:4(6Z,9Z,12Z,15Z)/0:0); DG(20:4(5Z,8Z,11Z,14Z)/20:0/0:0); DG(20:4(5Z,8Z,11Z,14Z)/20:1(11Z)/0:0); DG(20:4(5Z,8Z,11Z,14Z)/20:2(11Z,14Z)/0:0); DG(20:4(5Z,8Z,11Z,14Z)/20:3(5Z,8Z,11Z)/0:0); DG(20:4(5Z,8Z,11Z,14Z)/20:3(8Z,11Z,14Z)/0:0); DG(20:4(5Z,8Z,11Z,14Z)/20:4(5Z,8Z,11Z,14Z)/0:0); DG(20:4(5Z,8Z,11Z,14Z)/20:4(8Z,11Z,14Z,17Z)/0:0); DG(20:4(5Z,8Z,11Z,14Z)/20:5(5Z,8Z,11Z,14Z,17Z)/0:0); DG(20:4(5Z,8Z,11Z,14Z)/22:0/0:0); DG(20:4(5Z,8Z,11Z,14Z)/22:1(13Z)/0:0); DG(20:4(5Z,8Z,11Z,14Z)/22:2(13Z,16Z)/0:0); DG(20:4(5Z,8Z,11Z,14Z)/22:4(7Z,10Z,13Z,16Z)/0:0); DG(20:4(5Z,8Z,11Z,14Z)/22:5(4Z,7Z,10Z,13Z,16Z)/0:0); DG(20:4(5Z,8Z,11Z,14Z)/22:5(7Z,10Z,13Z,16Z,19Z)/0:0); DG(20:4(5Z,8Z,11Z,14Z)/22:6(4Z,7Z,10Z,13Z,16Z,19Z)/0:0); DG(20:4(5Z,8Z,11Z,14Z)/24:0/0:0); DG(20:4(5Z,8Z,11Z,14Z)/24:1(15Z)/0:0); DG(20:4(8Z,11Z,14Z,17Z)/14:0/0:0); DG(20:4(8Z,11Z,14Z,17Z)/14:1(9Z)/0:0); DG(20:4(8Z,11Z,14Z,17Z)/15:0/0:0); DG(20:4(8Z,11Z,14Z,17Z)/16:0/0:0); DG(20:4(8Z,11Z,14Z,17Z)/16:1(9Z)/0:0); DG(20:4(8Z,11Z,14Z,17Z)/18:0/0:0); DG(20:4(8Z,11Z,14Z,17Z)/18:1(11Z)/0:0); DG(20:4(8Z,11Z,14Z,17Z)/18:1(9Z)/0:0); DG(20:4(8Z,11Z,14Z,17Z)/18:2(9Z,12Z)/0:0); DG(20:4(8Z,11Z,14Z,17Z)/18:3(6Z,9Z,12Z)/0:0); DG(20:4(8Z,11Z,14Z,17Z)/18:3(9Z,12Z,15Z)/0:0); DG(20:4(8Z,11Z,14Z,17Z)/18:4(6Z,9Z,12Z,15Z)/0:0); DG(20:4(8Z,11Z,14Z,17Z)/20:0/0:0); DG(20:4(8Z,11Z,14Z,17Z)/20:1(11Z)/0:0); DG(20:4(8Z,11Z,14Z,17Z)/20:2(11Z,14Z)/0:0); DG(20:4(8Z,11Z,14Z,17Z)/20:3(5Z,8Z,11Z)/0:0); DG(20:4(8Z,11Z,14Z,17Z)/20:3(8Z,11Z,14Z)/0:0); DG(20:4(8Z,11Z,14Z,17Z)/20:4(5Z,8Z,11Z,14Z)/0:0); DG(20:4(8Z,11Z,14Z,17Z)/20:4(8Z,11Z,14Z,17Z)/0:0); DG(20:4(8Z,11Z,14Z,17Z)/20:5(5Z,8Z,11Z,14Z,17Z)/0:0); DG(20:4(8Z,11Z,14Z,17Z)/22:0/0:0); DG(20:4(8Z,11Z,14Z,17Z)/22:1(13Z)/0:0); DG(20:4(8Z,11Z,14Z,17Z)/22:2(13Z,16Z)/0:0); DG(20:4(8Z,11Z,14Z,17Z)/22:4(7Z,10Z,13Z,16Z)/0:0); DG(20:4(8Z,11Z,14Z,17Z)/22:5(4Z,7Z,10Z,13Z,16Z)/0:0); DG(20:4(8Z,11Z,14Z,17Z)/22:5(7Z,10Z,13Z,16Z,19Z)/0:0); DG(20:4(8Z,11Z,14Z,17Z)/22:6(4Z,7Z,10Z,13Z,16Z,19Z)/0:0); DG(20:4(8Z,11Z,14Z,17Z)/24:0/0:0); DG(20:4(8Z,11Z,14Z,17Z)/24:1(15Z)/0:0); DG(20:5(5Z,8Z,11Z,14Z,17Z)/14:0/0:0); DG(20:5(5Z,8Z,11Z,14Z,17Z)/14:1(9Z)/0:0); DG(20:5(5Z,8Z,11Z,14Z,17Z)/15:0/0:0); DG(20:5(5Z,8Z,11Z,14Z,17Z)/16:0/0:0); DG(20:5(5Z,8Z,11Z,14Z,17Z)/16:1(9Z)/0:0); DG(20:5(5Z,8Z,11Z,14Z,17Z)/18:0/0:0); DG(20:5(5Z,8Z,11Z,14Z,17Z)/18:1(11Z)/0:0); DG(20:5(5Z,8Z,11Z,14Z,17Z)/18:1(9Z)/0:0); DG(20:5(5Z,8Z,11Z,14Z,17Z)/18:2(9Z,12Z)/0:0); DG(20:5(5Z,8Z,11Z,14Z,17Z)/18:3(6Z,9Z,12Z)/0:0); DG(20:5(5Z,8Z,11Z,14Z,17Z)/18:3(9Z,12Z,15Z)/0:0); DG(20:5(5Z,8Z,11Z,14Z,17Z)/18:4(6Z,9Z,12Z,15Z)/0:0); DG(20:5(5Z,8Z,11Z,14Z,17Z)/20:0/0:0); DG(20:5(5Z,8Z,11Z,14Z,17Z)/20:1(11Z)/0:0); DG(20:5(5Z,8Z,11Z,14Z,17Z)/20:2(11Z,14Z)/0:0); DG(20:5(5Z,8Z,11Z,14Z,17Z)/20:3(5Z,8Z,11Z)/0:0); DG(20:5(5Z,8Z,11Z,14Z,17Z)/20:3(8Z,11Z,14Z)/0:0); DG(20:5(5Z,8Z,11Z,14Z,17Z)/20:4(5Z,8Z,11Z,14Z)/0:0); DG(20:5(5Z,8Z,11Z,14Z,17Z)/20:4(8Z,11Z,14Z,17Z)/0:0); DG(20:5(5Z,8Z,11Z,14Z,17Z)/20:5(5Z,8Z,11Z,14Z,17Z)/0:0); DG(20:5(5Z,8Z,11Z,14Z,17Z)/22:0/0:0); DG(20:5(5Z,8Z,11Z,14Z,17Z)/22:1(13Z)/0:0); DG(20:5(5Z,8Z,11Z,14Z,17Z)/22:2(13Z,16Z)/0:0); DG(20:5(5Z,8Z,11Z,14Z,17Z)/22:4(7Z,10Z,13Z,16Z)/0:0); DG(20:5(5Z,8Z,11Z,14Z,17Z)/22:5(4Z,7Z,10Z,13Z,16Z)/0:0); DG(20:5(5Z,8Z,11Z,14Z,17Z)/22:5(7Z,10Z,13Z,16Z,19Z)/0:0); DG(20:5(5Z,8Z,11Z,14Z,17Z)/22:6(4Z,7Z,10Z,13Z,16Z,19Z)/0:0); DG(20:5(5Z,8Z,11Z,14Z,17Z)/24:0/0:0); DG(20:5(5Z,8Z,11Z,14Z,17Z)/24:1(15Z)/0:0); DG(22:0/14:0/0:0); DG(22:0/14:1(9Z)/0:0); DG(22:0/15:0/0:0); DG(22:0/16:0/0:0); DG(22:0/16:1(9Z)/0:0); DG(22:0/18:0/0:0); DG(22:0/18:1(11Z)/0:0); DG(22:0/18:1(9Z)/0:0); DG(22:0/18:2(9Z,12Z)/0:0); DG(22:0/18:3(6Z,9Z,12Z)/0:0); DG(22:0/18:3(9Z,12Z,15Z)/0:0); DG(22:0/18:4(6Z,9Z,12Z,15Z)/0:0); DG(22:0/20:0/0:0); DG(22:0/20:1(11Z)/0:0); DG(22:0/20:2(11Z,14Z)/0:0); DG(22:0/20:3(5Z,8Z,11Z)/0:0); DG(22:0/20:3(8Z,11Z,14Z)/0:0); DG(22:0/20:4(5Z,8Z,11Z,14Z)/0:0); DG(22:0/20:4(8Z,11Z,14Z,17Z)/0:0); DG(22:0/20:5(5Z,8Z,11Z,14Z,17Z)/0:0); DG(22:0/22:0/0:0); DG(22:0/22:1(13Z)/0:0); DG(22:0/22:2(13Z,16Z)/0:0); DG(22:0/22:4(7Z,10Z,13Z,16Z)/0:0); DG(22:0/22:5(4Z,7Z,10Z,13Z,16Z)/0:0); DG(22:0/22:5(7Z,10Z,13Z,16Z,19Z)/0:0); DG(22:0/22:6(4Z,7Z,10Z,13Z,16Z,19Z)/0:0); DG(22:0/24:0/0:0); DG(22:0/24:1(15Z)/0:0); DG(22:1(13Z)/14:0/0:0); DG(22:1(13Z)/14:1(9Z)/0:0); DG(22:1(13Z)/15:0/0:0); DG(22:1(13Z)/16:0/0:0); DG(22:1(13Z)/16:1(9Z)/0:0); DG(22:1(13Z)/18:0/0:0); DG(22:1(13Z)/18:1(11Z)/0:0); DG(22:1(13Z)/18:1(9Z)/0:0); DG(22:1(13Z)/18:2(9Z,12Z)/0:0); DG(22:1(13Z)/18:3(6Z,9Z,12Z)/0:0); DG(22:1(13Z)/18:3(9Z,12Z,15Z)/0:0); DG(22:1(13Z)/18:4(6Z,9Z,12Z,15Z)/0:0); DG(22:1(13Z)/20:0/0:0); DG(22:1(13Z)/20:1(11Z)/0:0); DG(22:1(13Z)/20:2(11Z,14Z)/0:0); DG(22:1(13Z)/20:3(5Z,8Z,11Z)/0:0); DG(22:1(13Z)/20:3(8Z,11Z,14Z)/0:0); DG(22:1(13Z)/20:4(5Z,8Z,11Z,14Z)/0:0); DG(22:1(13Z)/20:4(8Z,11Z,14Z,17Z)/0:0); DG(22:1(13Z)/20:5(5Z,8Z,11Z,14Z,17Z)/0:0); DG(22:1(13Z)/22:0/0:0); DG(22:1(13Z)/22:1(13Z)/0:0); DG(22:1(13Z)/22:2(13Z,16Z)/0:0); DG(22:1(13Z)/22:4(7Z,10Z,13Z,16Z)/0:0); DG(22:1(13Z)/22:5(4Z,7Z,10Z,13Z,16Z)/0:0); DG(22:1(13Z)/22:5(7Z,10Z,13Z,16Z,19Z)/0:0); DG(22:1(13Z)/22:6(4Z,7Z,10Z,13Z,16Z,19Z)/0:0); DG(22:1(13Z)/24:0/0:0); DG(22:1(13Z)/24:1(15Z)/0:0); DG(22:2(13Z,16Z)/14:0/0:0); DG(22:2(13Z,16Z)/14:1(9Z)/0:0); DG(22:2(13Z,16Z)/15:0/0:0); DG(22:2(13Z,16Z)/16:0/0:0); DG(22:2(13Z,16Z)/16:1(9Z)/0:0); DG(22:2(13Z,16Z)/18:0/0:0); DG(22:2(13Z,16Z)/18:1(11Z)/0:0); DG(22:2(13Z,16Z)/18:1(9Z)/0:0); DG(22:2(13Z,16Z)/18:2(9Z,12Z)/0:0); DG(22:2(13Z,16Z)/18:3(6Z,9Z,12Z)/0:0); DG(22:2(13Z,16Z)/18:3(9Z,12Z,15Z)/0:0); DG(22:2(13Z,16Z)/18:4(6Z,9Z,12Z,15Z)/0:0); DG(22:2(13Z,16Z)/20:0/0:0); DG(22:2(13Z,16Z)/20:1(11Z)/0:0); DG(22:2(13Z,16Z)/20:2(11Z,14Z)/0:0); DG(22:2(13Z,16Z)/20:3(5Z,8Z,11Z)/0:0); DG(22:2(13Z,16Z)/20:3(8Z,11Z,14Z)/0:0); DG(22:2(13Z,16Z)/20:4(5Z,8Z,11Z,14Z)/0:0); DG(22:2(13Z,16Z)/20:4(8Z,11Z,14Z,17Z)/0:0); DG(22:2(13Z,16Z)/20:5(5Z,8Z,11Z,14Z,17Z)/0:0); DG(22:2(13Z,16Z)/22:0/0:0); DG(22:2(13Z,16Z)/22:1(13Z)/0:0); DG(22:2(13Z,16Z)/22:2(13Z,16Z)/0:0); DG(22:2(13Z,16Z)/22:4(7Z,10Z,13Z,16Z)/0:0); DG(22:2(13Z,16Z)/22:5(4Z,7Z,10Z,13Z,16Z)/0:0); DG(22:2(13Z,16Z)/22:5(7Z,10Z,13Z,16Z,19Z)/0:0); DG(22:2(13Z,16Z)/22:6(4Z,7Z,10Z,13Z,16Z,19Z)/0:0); DG(22:2(13Z,16Z)/24:0/0:0); DG(22:2(13Z,16Z)/24:1(15Z)/0:0); DG(22:4(7Z,10Z,13Z,16Z)/14:0/0:0); DG(22:4(7Z,10Z,13Z,16Z)/14:1(9Z)/0:0); DG(22:4(7Z,10Z,13Z,16Z)/15:0/0:0); DG(22:4(7Z,10Z,13Z,16Z)/16:0/0:0); DG(22:4(7Z,10Z,13Z,16Z)/16:1(9Z)/0:0); DG(22:4(7Z,10Z,13Z,16Z)/18:0/0:0); DG(22:4(7Z,10Z,13Z,16Z)/18:1(11Z)/0:0); DG(22:4(7Z,10Z,13Z,16Z)/18:1(9Z)/0:0); DG(22:4(7Z,10Z,13Z,16Z)/18:2(9Z,12Z)/0:0); DG(22:4(7Z,10Z,13Z,16Z)/18:3(6Z,9Z,12Z)/0:0); DG(22:4(7Z,10Z,13Z,16Z)/18:3(9Z,12Z,15Z)/0:0); DG(22:4(7Z,10Z,13Z,16Z)/18:4(6Z,9Z,12Z,15Z)/0:0); DG(22:4(7Z,10Z,13Z,16Z)/20:0/0:0)